Secondary bile acid biosynthesis - Ruegeria sp. AD91A
KEGG pathway rua00121
Organism: Ruegeria sp. AD91A (Prokaryotes > Bacteria > Alphaproteobacteria > Ruegeria)
The steps and any description are KEGG's general ones. This genome's genes are matched to them by orthology.
Class: Metabolism > Lipid metabolism

The secondary bile acids are derived from the primary bile acids by the enzymatic action of intestinal bacteria through the process of deconjugation and dehydroxylation. The secondary bile acids in humans include deoxycholic acid and lithocholic acid, formed from the 7alpha-dehydroxylation of cholic acid and chenodeoxycholic acid, respectively.

Genes:
* D1823_17850: SDR family oxidoreductase [K00076; EC 1.1.1.159]
